Cardiolipin Biosynthesis CL(8:0/15:0/i-17:0/25:0) (PW233647)

Organism: Homo sapiens
Category: Metabolic

Reactions among these elements
1. Dihydroxyacetone phosphate + NADH => Glycerol 3-phosphate + NAD; catalyst: Glycerol-3-phosphate dehydrogenase [NAD(+)], cytoplasmic (GPD1)
2. Octanoyl-CoA + Glycerol 3-phosphate => Coenzyme A + LysoPA(8:0/0:0); catalyst: Glycerol-3-phosphate acyltransferase (GPAM)
3. LysoPA(8:0/0:0) + Pentadecanoyl-CoA => Coenzyme A + PA(8:0/15:0); catalyst: 1-Acyl-sn-glycerol-3-phosphate acyltransferase epsilon

Proteins
Glycerol-3-phosphate dehydrogenase [NAD(+)], cytoplasmic (GPD1, P21695); 1-Acyl-sn-glycerol-3-phosphate acyltransferase epsilon (AGPAT5, Q9NUQ2); Phosphatidate cytidylyltransferase 2 (CDS2, O95674); CDP-diacylglycerol--glycerol-3-phosphate 3-phosphatidyltransferase, mitochondrial (PGS1, Q32NB8); Phosphatidylglycerophosphatase and protein-tyrosine phosphatase 1 (PTPMT1, Q8WUK0); Cardiolipin synthase (CRLS1, Q9UJA2); Glycerol-3-phosphate acyltransferase

Genes in the diagram
GPAM

Metabolites
Coenzyme A; Cytidine monophosphate; Cytidine triphosphate; Dihydroxyacetone phosphate; Glycerol 3-phosphate; Hydrogen Ion; LysoPA(8:0/0:0); NAD; NADH; Octanoyl-CoA; PA(8:0/15:0); Pentadecanoyl-CoA; PG(16:0/16:0); Phosphate; Pyrophosphate; Water

Description
Cardiolipin (CL) is an important component of the inner mitochondrial membrane where it constitutes about 20% of the total lipid composition. It is essential for the optimal function of numerous enzymes that are involved in mitochondrial energy metabolism (Wikipedia). Cardiolipin biosynthesis occurs mainly in the mitochondria, but there also exists an alternative synthesis route for CDP-diacylglycerol that takes place in the endoplasmic reticulum. This second route may supplement this pathway. All membrane-localized enzymes are coloured dark green in the image. First, dihydroxyacetone phosphate (or glycerone phosphate) from glycolysis is used by the cytosolic enzyme glycerol-3-phosphate dehydrogenase [NAD(+)] to synthesize sn-glycerol 3-phosphate. Second, the mitochondrial outer membrane enzyme glycerol-3-phosphate acyltransferase esterifies an acyl-group to the sn-1 position of sn-glycerol 3-phosphate to form 1-acyl-sn-glycerol 3-phosphate (lysophosphatidic acid or LPA). Third, the enzyme 1-acyl-sn-glycerol-3-phosphate acyltransferase converts LPA into phosphatidic acid (PA or 1,2-diacyl-sn-glycerol 3-phosphate) by esterifying an acyl-group to the sn-2 position of the glycerol backbone. PA is then transferred to the inner mitochondrial membrane to continue cardiolipin synthesis. Fourth, magnesium-dependent phosphatidate cytidylyltransferase catalyzes the conversion of PA into CDP-diacylglycerol. Fifth, CDP-diacylglycerol--glycerol-3-phosphate 3-phosphatidyltransferase synthesizes phosphatidylglycerophosphate (PGP). Sixth, phosphatidylglycerophosphatase and protein-tyrosine phosphatase dephosphorylates PGP to form phosphatidylglycerol (PG). Last, cardiolipin synthase catalyzes the synthesis of cardiolipin by transferring a phosphatidyl group from a second CDP-diacylglycerol to PG. It requires a divalent metal cation cofactor.